Nucleotide excision repair - Mycoplasma capricolum subsp. capripneumoniae ILRI181
KEGG pathway mcar03420
Organism: Mycoplasma capricolum subsp. capripneumoniae ILRI181 (Prokaryotes > Bacteria > Mycoplasmatota > Mycoplasma)
Derived from the reference map by orthology, which does not show that the pathway is active here.
Class: Genetic Information Processing > Replication and repair

[Genes]
uvrA (MCCPILRI181_00907): UvrABC system protein A [K03701]
uvrB (MCCPILRI181_00906): UvrABC system protein B [K03702]
uvrC (MCCPILRI181_00312): UvrABC system protein C [K03703]
pcrA (MCCPILRI181_00836): ATP-dependent DNA helicase PcrA [K03657; EC 5.6.2.4]
polA_2 (MCCPILRI181_00747): DNA polymerase I [K02335; EC 2.7.7.7]
ligA (MCCPILRI181_00831): DNA ligase [K01972; EC 6.5.1.2]
